Pathway: Pyruvate metabolism - Chryseobacterium sp. T16E-39
KEGG pathway chry00620
Organism: Chryseobacterium sp. T16E-39 (Prokaryotes > Bacteria > Bacteroidota > Chryseobacterium)
Derived from the reference map by orthology, which does not show that the pathway is active here.
Class: Metabolism > Carbohydrate metabolism

## Pyruvate oxidation, pyruvate => acetyl-CoA (module M00307, complete in this genome)
1) Pyruvate + Thiamin diphosphate => 2-(alpha-Hydroxyethyl)thiamine diphosphate. Pyruvate + Thiamin diphosphate <=> 2-(alpha-Hydroxyethyl)thiamine diphosphate + CO2 (R00014, EC 1.2.4.1). Catalysed by pyruvate dehydrogenase E1 component subunit alpha: pdhA (CEY12_02365); pyruvate dehydrogenase E1 component subunit beta: CEY12_10185.
2) 2-(alpha-Hydroxyethyl)thiamine diphosphate + Enzyme N6-(lipoyl)lysine <=> [Dihydrolipoyllysine-residue acetyltransferase] S-acetyldihydrolipoyllysine + Thiamin diphosphate (R03270, EC 1.2.4.1). Catalysed by pyruvate dehydrogenase E1 component subunit alpha: pdhA; pyruvate dehydrogenase E1 component subunit beta: CEY12_10185.
3) [Dihydrolipoyllysine-residue acetyltransferase] S-acetyldihydrolipoyllysine <=> Acetyl-CoA + Enzyme N6-(dihydrolipoyl)lysine. Acetyl-CoA + Enzyme N6-(dihydrolipoyl)lysine <=> CoA + [Dihydrolipoyllysine-residue acetyltransferase] S-acetyldihydrolipoyllysine (R02569, EC 2.3.1.12). Catalysed by pyruvate dehydrogenase E2 component (dihydrolipoyllysine-residue acetyltransferase): CEY12_02370.
Alternative to steps 1-3: Pyruvate => Acetyl-CoA. Pyruvate + CoA + NAD+ <=> Acetyl-CoA + CO2 + NADH + H+ (R00209, EC 1.2.1.104). Catalysed by pyruvate dehydrogenase E1 component subunit alpha: pdhA; pyruvate dehydrogenase E1 component subunit beta: CEY12_10185; dihydrolipoyl dehydrogenase: lpdA (CEY12_00225), lpdA (CEY12_05370), lpdA (CEY12_07210); pyruvate dehydrogenase E2 component (dihydrolipoyllysine-residue acetyltransferase): CEY12_02370.
4) Enzyme N6-(dihydrolipoyl)lysine <=> Enzyme N6-(lipoyl)lysine. Enzyme N6-(dihydrolipoyl)lysine + NAD+ <=> Enzyme N6-(lipoyl)lysine + NADH + H+ (R07618, EC 1.8.1.4). Catalysed by dihydrolipoyl dehydrogenase: lpdA.

## CAM (Crassulacean acid metabolism), dark (module M00168, complete in this genome)
1) Phosphoenolpyruvate + CO2 => Oxaloacetate. Orthophosphate + Oxaloacetate <=> H2O + Phosphoenolpyruvate + CO2 (R00345, EC 4.1.1.31). Catalysed by phosphoenolpyruvate carboxylase: CEY12_00245.
2) Oxaloacetate <=> (S)-Malate. (S)-Malate + NAD+ <=> Oxaloacetate + NADH + H+ (R00342, EC 1.1.1.37). Catalysed by malate dehydrogenase: CEY12_09095.

## Further reactions
(S)-Malate <=> Pyruvate + CO2. (S)-Malate + NADP+ <=> Pyruvate + CO2 + NADPH + H+ (R00216, EC 1.1.1.40). Catalysed by malate dehydrogenase (oxaloacetate-decarboxylating)(NADP+): CEY12_17630.
Phosphoenolpyruvate => Pyruvate. ATP + Pyruvate <=> ADP + Phosphoenolpyruvate (R00200, EC 2.7.1.40). Catalysed by pyruvate kinase: pyk (CEY12_11850).
Acetate <=> Acetyl adenylate. ATP + Acetate <=> Diphosphate + Acetyl adenylate (R00316, EC 6.2.1.1). Catalysed by acetyl-CoA synthetase: acs (CEY12_00385).
Acetyl adenylate <=> Acetyl-CoA. Acetyl adenylate + CoA <=> AMP + Acetyl-CoA (R00236, EC 6.2.1.1). Catalysed by acetyl-CoA synthetase: acs.
Acetyl-CoA => Acetoacetyl-CoA. 2 Acetyl-CoA <=> CoA + Acetoacetyl-CoA (R00238, EC 2.3.1.9). Catalysed by acetyl-CoA C-acetyltransferase: CEY12_04880, CEY12_15575, CEY12_03645.
Acetyl-CoA => (S)-Malate. (S)-Malate + CoA <=> Acetyl-CoA + H2O + Glyoxylate (R00472, EC 2.3.3.9). Catalysed by malate synthase: CEY12_10385.
Pyruvate => Acetate. Pyruvate + Ubiquinone + H2O <=> Acetate + Ubiquinol + CO2 (R03145, EC 1.2.5.1). Catalysed by pyruvate dehydrogenase (quinone): CEY12_13600.
Acetyl-CoA => Malonyl-CoA. ATP + Acetyl-CoA + HCO3- <=> ADP + Orthophosphate + Malonyl-CoA (R00742, EC 6.4.1.2). Catalysed by acetyl-CoA carboxylase, biotin carboxylase subunit: accC (CEY12_12230); acetyl-CoA carboxylase carboxyl transferase subunit alpha: CEY12_12300; acetyl-CoA carboxylase carboxyl transferase subunit beta: accD (CEY12_14825); acetyl-CoA carboxylase biotin carboxyl carrier protein: accB (CEY12_12225).
Acetyl-CoA => alpha-Isopropylmalate. alpha-Isopropylmalate + CoA <=> Acetyl-CoA + 3-Methyl-2-oxobutanoic acid + H2O (R01213, EC 2.3.3.13). Catalysed by 2-isopropylmalate synthase: CEY12_02990.
Oxaloacetate <=> Phosphoenolpyruvate. ATP + Oxaloacetate <=> ADP + Phosphoenolpyruvate + CO2 (R00341, EC 4.1.1.49). Catalysed by phosphoenolpyruvate carboxykinase (ATP): pckA (CEY12_16245).
Phosphoenolpyruvate => Pyruvate. Nucleoside triphosphate + Pyruvate <=> NDP + Phosphoenolpyruvate (R02320, EC 2.7.1.40). Catalysed by pyruvate kinase: pyk.
(S)-Malate <=> Fumarate. (S)-Malate <=> Fumarate + H2O (R01082, EC 4.2.1.2). Catalysed by fumarate hydratase, class I: CEY12_13475; fumarate hydratase, class II: fumC (CEY12_13480).
(S)-Malate <=> Oxaloacetate. (S)-Malate + FAD <=> Oxaloacetate + FADH2 (R01257, EC 1.1.5.4). Catalysed by malate dehydrogenase (quinone): mqo (CEY12_18545).
Ethanol <=> Acetaldehyde. Ethanol + NADP+ <=> Acetaldehyde + NADPH + H+ (R00746, EC 1.1.1.2). Catalysed by alcohol dehydrogenase (NADP+): CEY12_01600; alcohol dehydrogenase (NADP+): CEY12_11535.
Acetaldehyde <=> Acetate. Acetaldehyde + NAD+ + H2O <=> Acetate + NADH + H+ (R00710, EC 1.2.1.3). Catalysed by aldehyde dehydrogenase (NAD+): CEY12_05095, CEY12_08195, CEY12_05780.
Acetaldehyde <=> Acetate. Acetaldehyde + NADP+ + H2O <=> Acetate + NADPH + H+ (R00711, EC 1.2.1.-). Catalysed by aldehyde dehydrogenase: CEY12_08740.
(R)-S-Lactoylglutathione => (R)-Lactate. (R)-S-Lactoylglutathione + H2O <=> Glutathione + (R)-Lactate (R01736, EC 3.1.2.6). Catalysed by hydroxyacylglutathione hydrolase: CEY12_10645, CEY12_13625.
(R)-S-Lactoylglutathione <=> Methylglyoxal. (R)-S-Lactoylglutathione <=> Glutathione + Methylglyoxal (R02530, EC 4.4.1.5). Catalysed by lactoylglutathione lyase: CEY12_18430.

## Modules complete in this genome
CAM (Crassulacean acid metabolism), dark (M00168)
Pyruvate oxidation, pyruvate => acetyl-CoA (M00307)
